One subsystem of test_model (AzizBenA/iABA974_SoF1_GEM), a genome-scale metabolic model of an organism or community that the file does not name: 3 reactions and 2 genes.
The model file names no subsystems; reactions are grouped by the subsystem or pathway that their identifiers have in BiGG, VMH, KEGG or MetaCyc, so a group may be only a fragment of its pathway.

- Acetate + ATP → Acetyl adenylate + Diphosphate in the cytosol. Acetate CoA ligase AMP-forming, encoded by AAFOLC_17955.
- Acetyl adenylate + CoA ⇌ Acetyl-CoA + AMP in the cytosol. Acetyl adenylate CoA ligase AMP-forming, encoded by AAFOLC_17955.
- Catechol + O2 → 2-Hydroxymuconate semialdehyde in the cytosol. Catechol oxygen 2 3-oxidoreductasedecyclizing, encoded by AAFOLC_00695.

Genes: AAFOLC_17955, AAFOLC_00695

Subsystem: Carbohydrate Metabolism